MGYG000318321.gff (ParkinsonLab/ChickenGIT_modeling): UMP biosynthesis II
Organism: an organism or community that the file does not name
11 reactions and 6 genes.

reaction | equation | compartment | EC | gene rule | PMID
hydrogen-carbonate:L-glutamine amido-ligase (ADP-forming, carbamate-phosphorylating) | H2O + 2 ATP + L-Glutamine + H2CO3 => 2 H+ + 2 ADP + Phosphate + L-Glutamate + Carbamoylphosphate | cytosol | 6.3.5.5, 2.7.2.9 | MGYG000318321_9_50487_47299 and MGYG000318321_9_51561_50497 | -
Carbamoyl-phosphate:L-aspartate carbamoyltransferase | Carbamoylphosphate + L-Aspartate <=> H+ + Phosphate + N-Carbamoyl-L-aspartate | cytosol | 2.1.3.2 | - | -
(S)-Dihydroorotate amidohydrolase | H2O + S-Dihydroorotate <=> H+ + N-Carbamoyl-L-aspartate | cytosol | 3.5.2.3 | MGYG000318321_2_94409_95644 | -
rxn07456 | 2 ATP + NH3 + H2CO3 => 2 H+ + 2 ADP + Phosphate + Carbamoylphosphate | cytosol | 6.3.5.5, 2.7.2.9 | MGYG000318321_9_50487_47299 and MGYG000318321_9_51561_50497 | -
(S)-dihydroorotate:quinone oxidoreductase | S-Dihydroorotate + Ubiquinone-8 => Orotate + Ubiquinol-8 | cytosol | 1.3.98.1, 1.3.3.1 | MGYG000318321_2_97325_98212 | -
Orotidine-5'-phosphate:diphosphate phospho-alpha-D-ribosyl-transferase | PRPP + Orotate => H+ + PPi + Orotidylic acid | cytosol | 2.4.2.10 | MGYG000318321_2_98256_98834 | -
orotidine-5'-phosphate carboxy-lyase (UMP-forming) | H+ + Orotidylic acid => CO2 + UMP | cytosol | 4.1.1.23 | MGYG000318321_2_95668_96534 | -
dihydroorotic acid (menaquinone-8) | S-Dihydroorotate + Menaquinone 8 => Orotate + Menaquinol 8 | cytosol | 1.3.98.1, 1.3.3.1 | MGYG000318321_2_97325_98212 | -
5-fluorouridine monophosphate:diphosphate phospho-alpha-D-ribosyl-transferase | PRPP + 5-FU => PPi + 5-Fluorouridine monophosphate | cytosol | 2.4.2.10 | MGYG000318321_2_98256_98834 | -
Fumarate dependent DHORD | Fumarate + S-Dihydroorotate => Orotate + Succinate | cytosol | 1.3.98.1, 1.3.3.1 | MGYG000318321_2_97325_98212 | -
Dihydroorotate dehydrogenase | O2 + S-Dihydroorotate => H2O2 + Orotate | cytosol | 1.3.98.1, 1.3.3.1 | MGYG000318321_2_97325_98212 | -